Reactions with no subsystem in an organism or community that the file does not name (part 2 of 5)
Subsystem of N_pharaonis_iOG654 (ankueken/SCC), a genome-scale metabolic model of an organism or community that the file does not name. It holds 1887 reactions and 196 genes.

309. Antiport: (Na+:H+)_k2
   Enzyme_GPR_353_complex => Sodium (pmf associated) + 2 H+ + Enzyme_GPR_353
   Genes: Empty_grRule_416

310. Symport: (Pantothenate:Na+)_k1
   Pantothenate (E) + Sodium (pmf associated) + Enzyme_GPR_361 => Enzyme_GPR_361_complex
   Genes: Empty_grRule_423

311. Symport: (Pantothenate:Na+)_k1
   Enzyme_GPR_361_complex => Pantothenate (E) + Sodium (pmf associated) + Enzyme_GPR_361
   Genes: Empty_grRule_423

312. pmf leak: (Na+)_k1
   Sodium (pmf associated) + Enzyme_GPR_502 => Enzyme_GPR_502_complex
   Genes: Empty_grRule_550

313. pmf leak: (Na+)_k1
   Enzyme_GPR_502_complex => Sodium (pmf associated) + Enzyme_GPR_502
   Genes: Empty_grRule_550

314. Enzyme_GPR_502_Import_Export
   Enzyme_GPR_502 =>
   Genes: unknown gene

315. pmf leak: (Na+)_k2
   Enzyme_GPR_502_complex => Sodium (E) + Enzyme_GPR_502
   Genes: Empty_grRule_550

316. Influx Diffusion: (Na+)_k1
   Sodium (E) + Enzyme_GPR_128 => Enzyme_GPR_128_complex
   Genes: Empty_grRule_213

317. Influx Diffusion: (Na+)_k1
   Enzyme_GPR_128_complex => Sodium (E) + Enzyme_GPR_128
   Genes: Empty_grRule_213

318. Exchange: (Na+)_k2
   Sodium (E) + Enzyme_GPR_304 => Enzyme_GPR_304_complex
   Genes: Empty_grRule_372

319. Exchange: (Na+)_k1
   Enzyme_GPR_304_complex => Enzyme_GPR_304
   Genes: Empty_grRule_372

320. Exchange: (Na+)_k1
   Enzyme_GPR_304 => Enzyme_GPR_304_complex
   Genes: Empty_grRule_372

321. Exchange: (Na+)_k2
   Enzyme_GPR_304_complex => Sodium (E) + Enzyme_GPR_304
   Genes: Empty_grRule_372

322. Enzyme_GPR_304_Import_Export
   Enzyme_GPR_304 =>
   Genes: unknown gene

323. Enzyme_GPR_128_Import_Export
   Enzyme_GPR_128 =>
   Genes: unknown gene

324. Influx Diffusion: (Na+)_k2
   Enzyme_GPR_128_complex => Sodium + Enzyme_GPR_128
   Genes: Empty_grRule_213

325. Exchange: (Pantothenate)_k2
   Pantothenate (E) + Enzyme_GPR_9 => Enzyme_GPR_9_complex
   Genes: Empty_grRule_106

326. Exchange: (Pantothenate)_k1
   Enzyme_GPR_9_complex => Enzyme_GPR_9
   Genes: Empty_grRule_106

327. Exchange: (Pantothenate)_k1
   Enzyme_GPR_9 => Enzyme_GPR_9_complex
   Genes: Empty_grRule_106

328. Exchange: (Pantothenate)_k2
   Enzyme_GPR_9_complex => Pantothenate (E) + Enzyme_GPR_9
   Genes: Empty_grRule_106

329. Enzyme_GPR_9_Import_Export
   Enzyme_GPR_9 =>
   Genes: unknown gene

330. Enzyme_GPR_361_Import_Export
   Enzyme_GPR_361 =>
   Genes: unknown gene

331. Symport: (Pantothenate:Na+)_k2
   Enzyme_GPR_361_complex => Sodium + Pantothenate + Enzyme_GPR_361
   Genes: Empty_grRule_423

332. Exchange: (L-Proline)_k2
   L-Proline (E) + Enzyme_GPR_175 => Enzyme_GPR_175_complex
   Genes: Empty_grRule_256

333. Exchange: (L-Proline)_k1
   Enzyme_GPR_175_complex => Enzyme_GPR_175
   Genes: Empty_grRule_256

334. Exchange: (L-Proline)_k1
   Enzyme_GPR_175 => Enzyme_GPR_175_complex
   Genes: Empty_grRule_256

335. Exchange: (L-Proline)_k2
   Enzyme_GPR_175_complex => L-Proline (E) + Enzyme_GPR_175
   Genes: Empty_grRule_256

336. Enzyme_GPR_175_Import_Export
   Enzyme_GPR_175 =>
   Genes: unknown gene

337. Symport: (Proline:Na+)_k2
   L-Proline + H+ + Enzyme_GPR_350 => Enzyme_GPR_350_complex
   Genes: Empty_grRule_413

338. Symport: (Proline:Na+)_k2
   Enzyme_GPR_350_complex => L-Proline + H+ + Enzyme_GPR_350
   Genes: Empty_grRule_413

339. Growth: Protein_k1
   46.48 L-Histidine + 210.08 L-Leucine + 121.33 L-Isoleucine + 325.68 L-Aspartate + 97.7 L-Lysine + 213.87 L-Valine + 185.04 L-Threonine + 248.21 L-Alanine + 368.67 L-Glutamate + 249.99 Glycine + 159.82 L-Proline + 74.12 L-Tyrosine + 81.42 L-Asparagine + 24.82 L-Cysteine + 110.12 L-Glutamine + 168.82 L-Arginine + 148.08 L-Serine + 55.06 L-Methionine + 33.73 L-Tryptophan + 107.76 L-Phenylalanine + Enzyme_GPR_37 => Enzyme_GPR_37_complex
   Genes: Empty_grRule_131

340. Growth: Protein_k1
   Enzyme_GPR_37_complex => 46.48 L-Histidine + 210.08 L-Leucine + 121.33 L-Isoleucine + 325.68 L-Aspartate + 97.7 L-Lysine + 213.87 L-Valine + 185.04 L-Threonine + 248.21 L-Alanine + 368.67 L-Glutamate + 249.99 Glycine + 159.82 L-Proline + 74.12 L-Tyrosine + 81.42 L-Asparagine + 24.82 L-Cysteine + 110.12 L-Glutamine + 168.82 L-Arginine + 148.08 L-Serine + 55.06 L-Methionine + 33.73 L-Tryptophan + 107.76 L-Phenylalanine + Enzyme_GPR_37
   Genes: Empty_grRule_131

341. Symport: (L-Glutamate:H+)_k2
   L-Glutamate + H+ + Enzyme_GPR_108 => Enzyme_GPR_108_complex
   Genes: Empty_grRule_196

342. Symport: (L-Glutamate:H+)_k2
   Enzyme_GPR_108_complex => L-Glutamate + H+ + Enzyme_GPR_108
   Genes: Empty_grRule_196

343. Enzyme_GPR_108_Import_Export
   Enzyme_GPR_108 =>
   Genes: unknown gene

344. Symport: (Glycine:H+)_k2
   Glycine + H+ + Enzyme_GPR_85 => Enzyme_GPR_85_complex
   Genes: Empty_grRule_175

345. Symport: (Glycine:H+)_k2
   Enzyme_GPR_85_complex => Glycine + H+ + Enzyme_GPR_85
   Genes: Empty_grRule_175

346. Met Bio Gap_k1
   Tetrahydropteroyltri-L-glutamate + Glycine + Enzyme_GPR_416 => Enzyme_GPR_416_complex
   Genes: Empty_grRule_473

347. Met Bio Gap_k1
   Enzyme_GPR_416_complex => Tetrahydropteroyltri-L-glutamate + Glycine + Enzyme_GPR_416
   Genes: Empty_grRule_473

348. Enzyme_GPR_416_Import_Export
   Enzyme_GPR_416 =>
   Genes: unknown gene

349. Met Bio Gap_k2
   Enzyme_GPR_416_complex => CO2 + NH3 + 5-Methyltetrahydropteroyltri-L-glutamate + Enzyme_GPR_416
   Genes: Empty_grRule_473

350. Enzyme_GPR_85_Import_Export
   Enzyme_GPR_85 =>
   Genes: unknown gene

351. Symport: (Alanine:H+)_k2
   L-Alanine + H+ + Enzyme_GPR_92 => Enzyme_GPR_92_complex
   Genes: Empty_grRule_181

352. Symport: (Alanine:H+)_k2
   Enzyme_GPR_92_complex => L-Alanine + H+ + Enzyme_GPR_92
   Genes: Empty_grRule_181

353. Enzyme_GPR_92_Import_Export
   Enzyme_GPR_92 =>
   Genes: unknown gene

354. Symport: (L-Lysine:H+)_k2
   L-Lysine + H+ + Enzyme_GPR_98 => Enzyme_GPR_98_complex
   Genes: Empty_grRule_187

355. Symport: (L-Lysine:H+)_k2
   Enzyme_GPR_98_complex => L-Lysine + H+ + Enzyme_GPR_98
   Genes: Empty_grRule_187

356. Enzyme_GPR_98_Import_Export
   Enzyme_GPR_98 =>
   Genes: unknown gene

357. Symport: (L-Aspartate:H+)_k2
   L-Aspartate + H+ + Enzyme_GPR_109 => Enzyme_GPR_109_complex
   Genes: Empty_grRule_197

358. Symport: (L-Aspartate:H+)_k2
   Enzyme_GPR_109_complex => L-Aspartate + H+ + Enzyme_GPR_109
   Genes: Empty_grRule_197

359. Enzyme_GPR_109_Import_Export
   Enzyme_GPR_109 =>
   Genes: unknown gene

360. Symport: (L-Glutamine:H+)_k2
   H+ + L-Glutamine + Enzyme_GPR_107 => Enzyme_GPR_107_complex
   Genes: Empty_grRule_195

361. Symport: (L-Glutamine:H+)_k2
   Enzyme_GPR_107_complex => H+ + L-Glutamine + Enzyme_GPR_107
   Genes: Empty_grRule_195

362. Enzyme_GPR_107_Import_Export
   Enzyme_GPR_107 =>
   Genes: unknown gene

363. Symport: (L-Serine:H+)_k2
   H+ + L-Serine + Enzyme_GPR_103 => Enzyme_GPR_103_complex
   Genes: Empty_grRule_191

364. Symport: (L-Serine:H+)_k2
   Enzyme_GPR_103_complex => H+ + L-Serine + Enzyme_GPR_103
   Genes: Empty_grRule_191

365. Enzyme_GPR_103_Import_Export
   Enzyme_GPR_103 =>
   Genes: unknown gene

366. Symport: (L-Methionine:H+)_k2
   H+ + L-Methionine + Enzyme_GPR_114 => Enzyme_GPR_114_complex
   Genes: Empty_grRule_200

367. Symport: (L-Methionine:H+)_k2
   Enzyme_GPR_114_complex => H+ + L-Methionine + Enzyme_GPR_114
   Genes: Empty_grRule_200

368. Enzyme_GPR_114_Import_Export
   Enzyme_GPR_114 =>
   Genes: unknown gene

369. Symport: (Tryptophan:H+)_k2
   H+ + L-Tryptophan + Enzyme_GPR_111 => Enzyme_GPR_111_complex
   Genes: Empty_grRule_199

370. Symport: (Tryptophan:H+)_k2
   Enzyme_GPR_111_complex => H+ + L-Tryptophan + Enzyme_GPR_111
   Genes: Empty_grRule_199

371. Enzyme_GPR_111_Import_Export
   Enzyme_GPR_111 =>
   Genes: unknown gene

372. Symport: (L-Phenylalanine:H+)_k2
   H+ + L-Phenylalanine + Enzyme_GPR_102 => Enzyme_GPR_102_complex
   Genes: Empty_grRule_190

373. Symport: (L-Phenylalanine:H+)_k2
   Enzyme_GPR_102_complex => H+ + L-Phenylalanine + Enzyme_GPR_102
   Genes: Empty_grRule_190

374. Enzyme_GPR_102_Import_Export
   Enzyme_GPR_102 =>
   Genes: unknown gene

375. Symport: (L-Tyrosine:H+)_k2
   L-Tyrosine + H+ + Enzyme_GPR_115 => Enzyme_GPR_115_complex
   Genes: Empty_grRule_201

376. Symport: (L-Tyrosine:H+)_k2
   Enzyme_GPR_115_complex => L-Tyrosine + H+ + Enzyme_GPR_115
   Genes: Empty_grRule_201

377. Enzyme_GPR_115_Import_Export
   Enzyme_GPR_115 =>
   Genes: unknown gene

378. (R)-4'-Phosphopantothenate:L-cysteine ligase_k1
   D-4'-Phosphopantothenate + L-Cysteine + CTP + Enzyme_GPR_64 => Enzyme_GPR_64_complex
   Genes: Empty_grRule_156

379. (R)-4'-Phosphopantothenate:L-cysteine ligase_k1
   Enzyme_GPR_64_complex => D-4'-Phosphopantothenate + L-Cysteine + CTP + Enzyme_GPR_64
   Genes: Empty_grRule_156

380. Growth: RNA_k1
   21.16 ATP + 12.21 GTP + 12.21 CTP + 21.16 UTP + Enzyme_GPR_42 => Enzyme_GPR_42_complex
   Genes: Empty_grRule_136

381. Growth: RNA_k1
   Enzyme_GPR_42_complex => 21.16 ATP + 12.21 GTP + 12.21 CTP + 21.16 UTP + Enzyme_GPR_42
   Genes: Empty_grRule_136

382. Enzyme_GPR_42_Import_Export
   Enzyme_GPR_42 =>
   Genes: unknown gene

383. Growth: RNA_k2
   Enzyme_GPR_42_complex => 66.74 Pyrophosphate + BM: RNA (OD ml) + Enzyme_GPR_42
   Genes: Empty_grRule_136

384. Symport: (L-Cysteine:H+)_k2
   H+ + L-Cysteine + Enzyme_GPR_118 => Enzyme_GPR_118_complex
   Genes: Empty_grRule_204

385. Symport: (L-Cysteine:H+)_k2
   Enzyme_GPR_118_complex => H+ + L-Cysteine + Enzyme_GPR_118
   Genes: Empty_grRule_204

386. Enzyme_GPR_118_Import_Export
   Enzyme_GPR_118 =>
   Genes: unknown gene

387. Enzyme_GPR_64_Import_Export
   Enzyme_GPR_64 =>
   Genes: unknown gene

388. (R)-4'-Phosphopantothenate:L-cysteine ligase_k2
   Enzyme_GPR_64_complex => CDP + Orthophosphate + (R)-4'-Phosphopantothenoyl-L-cysteine + H+ + Enzyme_GPR_64
   Genes: Empty_grRule_156

389. Symport: (L-Leucine:H+)_k2
   L-Leucine + H+ + Enzyme_GPR_86 => Enzyme_GPR_86_complex
   Genes: Empty_grRule_176

390. Symport: (L-Leucine:H+)_k2
   Enzyme_GPR_86_complex => L-Leucine + H+ + Enzyme_GPR_86
   Genes: Empty_grRule_176

391. Enzyme_GPR_86_Import_Export
   Enzyme_GPR_86 =>
   Genes: unknown gene

392. Symport: (L-Histidine:H+)_k2
   L-Histidine + H+ + Enzyme_GPR_110 => Enzyme_GPR_110_complex
   Genes: Empty_grRule_198

393. Symport: (L-Histidine:H+)_k2
   Enzyme_GPR_110_complex => L-Histidine + H+ + Enzyme_GPR_110
   Genes: Empty_grRule_198

394. Enzyme_GPR_110_Import_Export
   Enzyme_GPR_110 =>
   Genes: unknown gene

395. Symport: (L-Asparagine:H+)_k2
   H+ + L-Asparagine + Enzyme_GPR_100 => Enzyme_GPR_100_complex
   Genes: Empty_grRule_189

396. Symport: (L-Asparagine:H+)_k2
   Enzyme_GPR_100_complex => H+ + L-Asparagine + Enzyme_GPR_100
   Genes: Empty_grRule_189

397. Enzyme_GPR_100_Import_Export
   Enzyme_GPR_100 =>
   Genes: unknown gene

398. Symport: (L-Valine:H+)_k2
   L-Valine + H+ + Enzyme_GPR_89 => Enzyme_GPR_89_complex
   Genes: Empty_grRule_179

399. Symport: (L-Valine:H+)_k2
   Enzyme_GPR_89_complex => L-Valine + H+ + Enzyme_GPR_89
   Genes: Empty_grRule_179

400. Enzyme_GPR_89_Import_Export
   Enzyme_GPR_89 =>
   Genes: unknown gene

401. Symport: (L-Threonine:H+)_k2
   L-Threonine + H+ + Enzyme_GPR_91 => Enzyme_GPR_91_complex
   Genes: Empty_grRule_180

402. Symport: (L-Threonine:H+)_k2
   Enzyme_GPR_91_complex => L-Threonine + H+ + Enzyme_GPR_91
   Genes: Empty_grRule_180

403. Enzyme_GPR_91_Import_Export
   Enzyme_GPR_91 =>
   Genes: unknown gene

404. Symport: (L-Isoleucine:H+)_k2
   L-Isoleucine + H+ + Enzyme_GPR_106 => Enzyme_GPR_106_complex
   Genes: Empty_grRule_194

405. Symport: (L-Isoleucine:H+)_k2
   Enzyme_GPR_106_complex => L-Isoleucine + H+ + Enzyme_GPR_106
   Genes: Empty_grRule_194

406. Enzyme_GPR_106_Import_Export
   Enzyme_GPR_106 =>
   Genes: unknown gene

407. Enzyme_GPR_37_Import_Export
   Enzyme_GPR_37 =>
   Genes: unknown gene

408. Growth: Protein_k2
   Enzyme_GPR_37_complex => BM: Amino acids (OD ml) + Enzyme_GPR_37
   Genes: Empty_grRule_131

409. Enzyme_GPR_350_Import_Export
   Enzyme_GPR_350 =>
   Genes: unknown gene

410. Exchange: (Acetate)_k2
   Acetate (E) + Enzyme_GPR_376 => Enzyme_GPR_376_complex
   Genes: Empty_grRule_437

411. Exchange: (Acetate)_k1
   Enzyme_GPR_376_complex => Enzyme_GPR_376
   Genes: Empty_grRule_437

412. Exchange: (Acetate)_k1
   Enzyme_GPR_376 => Enzyme_GPR_376_complex
   Genes: Empty_grRule_437

413. Exchange: (Acetate)_k2
   Enzyme_GPR_376_complex => Acetate (E) + Enzyme_GPR_376
   Genes: Empty_grRule_437

414. Enzyme_GPR_376_Import_Export
   Enzyme_GPR_376 =>
   Genes: unknown gene

415. Exchange: (Glycerol 1-p)_k2
   Glycerol 1-phosphate (E) + Enzyme_GPR_402 => Enzyme_GPR_402_complex
   Genes: Empty_grRule_460

416. Exchange: (Glycerol 1-p)_k1
   Enzyme_GPR_402_complex => Enzyme_GPR_402
   Genes: Empty_grRule_460

417. Exchange: (Glycerol 1-p)_k1
   Enzyme_GPR_402 => Enzyme_GPR_402_complex
   Genes: Empty_grRule_460

418. Exchange: (Glycerol 1-p)_k2
   Enzyme_GPR_402_complex => Glycerol 1-phosphate (E) + Enzyme_GPR_402
   Genes: Empty_grRule_460

419. Enzyme_GPR_402_Import_Export
   Enzyme_GPR_402 =>
   Genes: unknown gene

420. Symport: (Glycerol 1-P:H+)_k2
   Glycerol 1-phosphate + H+ + Enzyme_GPR_193 => Enzyme_GPR_193_complex
   Genes: Empty_grRule_272

421. Symport: (Glycerol 1-P:H+)_k2
   Enzyme_GPR_193_complex => Glycerol 1-phosphate + H+ + Enzyme_GPR_193
   Genes: Empty_grRule_272

422. Enzyme_GPR_193_Import_Export
   Enzyme_GPR_193 =>
   Genes: unknown gene

423. Exchange: (Adenosine)_k2
   Adenosine (E) + Enzyme_GPR_452 => Enzyme_GPR_452_complex
   Genes: Empty_grRule_505

424. Exchange: (Adenosine)_k1
   Enzyme_GPR_452_complex => Enzyme_GPR_452
   Genes: Empty_grRule_505

425. Exchange: (Adenosine)_k1
   Enzyme_GPR_452 => Enzyme_GPR_452_complex
   Genes: Empty_grRule_505

426. Exchange: (Adenosine)_k2
   Enzyme_GPR_452_complex => Adenosine (E) + Enzyme_GPR_452
   Genes: Empty_grRule_505

427. Enzyme_GPR_452_Import_Export
   Enzyme_GPR_452 =>
   Genes: unknown gene

428. Symport: (Adenosine:H+)_k2
   Adenosine + H+ + Enzyme_GPR_184 => Enzyme_GPR_184_complex
   Genes: Empty_grRule_264

429. Symport: (Adenosine:H+)_k2
   Enzyme_GPR_184_complex => Adenosine + H+ + Enzyme_GPR_184
   Genes: Empty_grRule_264

430. Enzyme_GPR_184_Import_Export
   Enzyme_GPR_184 =>
   Genes: unknown gene

431. Exchange: (Deoxyguanosine)_k2
   Deoxyguanosine (E) + Enzyme_GPR_463 => Enzyme_GPR_463_complex
   Genes: Empty_grRule_515

432. Exchange: (Deoxyguanosine)_k1
   Enzyme_GPR_463_complex => Enzyme_GPR_463
   Genes: Empty_grRule_515

433. Exchange: (Deoxyguanosine)_k1
   Enzyme_GPR_463 => Enzyme_GPR_463_complex
   Genes: Empty_grRule_515

434. Exchange: (Deoxyguanosine)_k2
   Enzyme_GPR_463_complex => Deoxyguanosine (E) + Enzyme_GPR_463
   Genes: Empty_grRule_515

435. Enzyme_GPR_463_Import_Export
   Enzyme_GPR_463 =>
   Genes: unknown gene

436. Symport: (Deoxyguanosine:H+)_k2
   Deoxyguanosine + H+ + Enzyme_GPR_170 => Enzyme_GPR_170_complex
   Genes: Empty_grRule_251

437. Symport: (Deoxyguanosine:H+)_k2
   Enzyme_GPR_170_complex => Deoxyguanosine + H+ + Enzyme_GPR_170
   Genes: Empty_grRule_251

438. Enzyme_GPR_170_Import_Export
   Enzyme_GPR_170 =>
   Genes: unknown gene

439. Exchange: (Deoxycytidine)_k2
   Deoxycytidine (E) + Enzyme_GPR_462 => Enzyme_GPR_462_complex
   Genes: Empty_grRule_514

440. Exchange: (Deoxycytidine)_k1
   Enzyme_GPR_462_complex => Enzyme_GPR_462
   Genes: Empty_grRule_514

441. Exchange: (Deoxycytidine)_k1
   Enzyme_GPR_462 => Enzyme_GPR_462_complex
   Genes: Empty_grRule_514

442. Exchange: (Deoxycytidine)_k2
   Enzyme_GPR_462_complex => Deoxycytidine (E) + Enzyme_GPR_462
   Genes: Empty_grRule_514

443. Enzyme_GPR_462_Import_Export
   Enzyme_GPR_462 =>
   Genes: unknown gene

444. Symport: (Deoxycytidine:H+)_k2
   Deoxycytidine + H+ + Enzyme_GPR_169 => Enzyme_GPR_169_complex
   Genes: Empty_grRule_250

445. Symport: (Deoxycytidine:H+)_k2
   Enzyme_GPR_169_complex => Deoxycytidine + H+ + Enzyme_GPR_169
   Genes: Empty_grRule_250

446. Enzyme_GPR_169_Import_Export
   Enzyme_GPR_169 =>
   Genes: unknown gene

447. Exchange: (Deoxyuridine)_k2
   Deoxyuridine (E) + Enzyme_GPR_461 => Enzyme_GPR_461_complex
   Genes: Empty_grRule_513

448. Exchange: (Deoxyuridine)_k1
   Enzyme_GPR_461_complex => Enzyme_GPR_461
   Genes: Empty_grRule_513

449. Exchange: (Deoxyuridine)_k1
   Enzyme_GPR_461 => Enzyme_GPR_461_complex
   Genes: Empty_grRule_513

450. Exchange: (Deoxyuridine)_k2
   Enzyme_GPR_461_complex => Deoxyuridine (E) + Enzyme_GPR_461
   Genes: Empty_grRule_513

451. Enzyme_GPR_461_Import_Export
   Enzyme_GPR_461 =>
   Genes: unknown gene

452. Symport: (Deoxyuridine:H+)_k2
   Deoxyuridine + H+ + Enzyme_GPR_167 => Enzyme_GPR_167_complex
   Genes: Empty_grRule_249

453. Symport: (Deoxyuridine:H+)_k2
   Enzyme_GPR_167_complex => Deoxyuridine + H+ + Enzyme_GPR_167
   Genes: Empty_grRule_249

454. Enzyme_GPR_167_Import_Export
   Enzyme_GPR_167 =>
   Genes: unknown gene

455. Exchange: (Deoxyadenosine)_k2
   Deoxyadenosine (E) + Enzyme_GPR_460 => Enzyme_GPR_460_complex
   Genes: Empty_grRule_512

456. Exchange: (Deoxyadenosine)_k1
   Enzyme_GPR_460_complex => Enzyme_GPR_460
   Genes: Empty_grRule_512

457. Exchange: (Deoxyadenosine)_k1
   Enzyme_GPR_460 => Enzyme_GPR_460_complex
   Genes: Empty_grRule_512

458. Exchange: (Deoxyadenosine)_k2
   Enzyme_GPR_460_complex => Deoxyadenosine (E) + Enzyme_GPR_460
   Genes: Empty_grRule_512

459. Enzyme_GPR_460_Import_Export
   Enzyme_GPR_460 =>
   Genes: unknown gene

460. Symport: (Deoxyadenosine:H+)_k2
   Deoxyadenosine + H+ + Enzyme_GPR_166 => Enzyme_GPR_166_complex
   Genes: Empty_grRule_248

461. Symport: (Deoxyadenosine:H+)_k2
   Enzyme_GPR_166_complex => Deoxyadenosine + H+ + Enzyme_GPR_166
   Genes: Empty_grRule_248

462. Enzyme_GPR_166_Import_Export
   Enzyme_GPR_166 =>
   Genes: unknown gene

463. Exchange: (Guanosine)_k2
   Guanosine (E) + Enzyme_GPR_456 => Enzyme_GPR_456_complex
   Genes: Empty_grRule_509

464. Exchange: (Guanosine)_k1
   Enzyme_GPR_456_complex => Enzyme_GPR_456
   Genes: Empty_grRule_509

465. Exchange: (Guanosine)_k1
   Enzyme_GPR_456 => Enzyme_GPR_456_complex
   Genes: Empty_grRule_509

466. Exchange: (Guanosine)_k2
   Enzyme_GPR_456_complex => Guanosine (E) + Enzyme_GPR_456
   Genes: Empty_grRule_509

467. Enzyme_GPR_456_Import_Export
   Enzyme_GPR_456 =>
   Genes: unknown gene

468. Symport: (Guanosine:H+)_k2
   Guanosine + H+ + Enzyme_GPR_165 => Enzyme_GPR_165_complex
   Genes: Empty_grRule_247

469. Symport: (Guanosine:H+)_k2
   Enzyme_GPR_165_complex => Guanosine + H+ + Enzyme_GPR_165
   Genes: Empty_grRule_247

470. Enzyme_GPR_165_Import_Export
   Enzyme_GPR_165 =>
   Genes: unknown gene

471. Exchange: (Cytidine)_k2
   Cytidine (E) + Enzyme_GPR_454 => Enzyme_GPR_454_complex
   Genes: Empty_grRule_507

472. Exchange: (Cytidine)_k1
   Enzyme_GPR_454_complex => Enzyme_GPR_454
   Genes: Empty_grRule_507

473. Exchange: (Cytidine)_k1
   Enzyme_GPR_454 => Enzyme_GPR_454_complex
   Genes: Empty_grRule_507

474. Exchange: (Cytidine)_k2
   Enzyme_GPR_454_complex => Cytidine (E) + Enzyme_GPR_454
   Genes: Empty_grRule_507

475. Enzyme_GPR_454_Import_Export
   Enzyme_GPR_454 =>
   Genes: unknown gene

476. Symport: (Cytidine:H+)_k2
   Cytidine + H+ + Enzyme_GPR_164 => Enzyme_GPR_164_complex
   Genes: Empty_grRule_246

477. Symport: (Cytidine:H+)_k2
   Enzyme_GPR_164_complex => Cytidine + H+ + Enzyme_GPR_164
   Genes: Empty_grRule_246

478. Enzyme_GPR_164_Import_Export
   Enzyme_GPR_164 =>
   Genes: unknown gene

479. Exchange: (Thymidine)_k2
   Thymidine (E) + Enzyme_GPR_453 => Enzyme_GPR_453_complex
   Genes: Empty_grRule_506

480. Exchange: (Thymidine)_k1
   Enzyme_GPR_453_complex => Enzyme_GPR_453
   Genes: Empty_grRule_506

481. Exchange: (Thymidine)_k1
   Enzyme_GPR_453 => Enzyme_GPR_453_complex
   Genes: Empty_grRule_506

482. Exchange: (Thymidine)_k2
   Enzyme_GPR_453_complex => Thymidine (E) + Enzyme_GPR_453
   Genes: Empty_grRule_506

483. Enzyme_GPR_453_Import_Export
   Enzyme_GPR_453 =>
   Genes: unknown gene

484. Symport: (Thymidine:H+)_k2
   Thymidine + H+ + Enzyme_GPR_163 => Enzyme_GPR_163_complex
   Genes: Empty_grRule_245

485. Symport: (Thymidine:H+)_k2
   Enzyme_GPR_163_complex => Thymidine + H+ + Enzyme_GPR_163
   Genes: Empty_grRule_245

486. Enzyme_GPR_163_Import_Export
   Enzyme_GPR_163 =>
   Genes: unknown gene

487. ABC-T: Orthophosphate_k1
   H2O + ATP + Orthophosphate (E) + Enzyme_GPR_143 => Enzyme_GPR_143_complex
   Genes: Empty_grRule_227

488. ABC-T: Orthophosphate_k1
   Enzyme_GPR_143_complex => H2O + ATP + Orthophosphate (E) + Enzyme_GPR_143
   Genes: Empty_grRule_227

489. Exchange: (Orthophosphate)_k2
   Orthophosphate (E) + Enzyme_GPR_183 => Enzyme_GPR_183_complex
   Genes: Empty_grRule_263

490. Exchange: (Orthophosphate)_k1
   Enzyme_GPR_183_complex => Enzyme_GPR_183
   Genes: Empty_grRule_263

491. Exchange: (Orthophosphate)_k1
   Enzyme_GPR_183 => Enzyme_GPR_183_complex
   Genes: Empty_grRule_263

492. Exchange: (Orthophosphate)_k2
   Enzyme_GPR_183_complex => Orthophosphate (E) + Enzyme_GPR_183
   Genes: Empty_grRule_263

493. Enzyme_GPR_183_Import_Export
   Enzyme_GPR_183 =>
   Genes: unknown gene

494. Enzyme_GPR_143_Import_Export
   Enzyme_GPR_143 =>
   Genes: unknown gene

495. ABC-T: Orthophosphate_k2
   Enzyme_GPR_143_complex => ADP + 2 Orthophosphate + H+ + Enzyme_GPR_143
   Genes: Empty_grRule_227

496. Enzyme_GPR_141_Import_Export
   Enzyme_GPR_141 =>
   Genes: unknown gene

497. Symport: (Orthophosphate:H+)_k2
   Enzyme_GPR_141_complex => Orthophosphate + H+ + Enzyme_GPR_141
   Genes: Empty_grRule_225

498. Exchange: (Folate)_k2
   Folate (E) + Enzyme_GPR_322 => Enzyme_GPR_322_complex
   Genes: Empty_grRule_389

499. Exchange: (Folate)_k1
   Enzyme_GPR_322_complex => Enzyme_GPR_322
   Genes: Empty_grRule_389

500. Exchange: (Folate)_k1
   Enzyme_GPR_322 => Enzyme_GPR_322_complex
   Genes: Empty_grRule_389

501. Exchange: (Folate)_k2
   Enzyme_GPR_322_complex => Folate (E) + Enzyme_GPR_322
   Genes: Empty_grRule_389

502. Enzyme_GPR_322_Import_Export
   Enzyme_GPR_322 =>
   Genes: unknown gene

503. Enzyme_GPR_139_Import_Export
   Enzyme_GPR_139 =>
   Genes: unknown gene

504. Symport: (Folate:H+)_k2
   Enzyme_GPR_139_complex => Folate + H+ + Enzyme_GPR_139
   Genes: Empty_grRule_223

505. Exchange: (Ornithine)_k2
   L-Ornithine (E) + Enzyme_GPR_381 => Enzyme_GPR_381_complex
   Genes: Empty_grRule_441

506. Exchange: (Ornithine)_k1
   Enzyme_GPR_381_complex => Enzyme_GPR_381
   Genes: Empty_grRule_441

507. Exchange: (Ornithine)_k1
   Enzyme_GPR_381 => Enzyme_GPR_381_complex
   Genes: Empty_grRule_441

508. Exchange: (Ornithine)_k2
   Enzyme_GPR_381_complex => L-Ornithine (E) + Enzyme_GPR_381
   Genes: Empty_grRule_441

509. Enzyme_GPR_381_Import_Export
   Enzyme_GPR_381 =>
   Genes: unknown gene

510. Enzyme_GPR_125_Import_Export
   Enzyme_GPR_125 =>
   Genes: unknown gene

511. Symport: (L-Ornithine:H+)_k2
   Enzyme_GPR_125_complex => H+ + L-Ornithine + Enzyme_GPR_125
   Genes: Empty_grRule_210

512. Antiport: (Ornithine:L-Arginine)_k1
   L-Arginine (E) + L-Ornithine + Enzyme_GPR_131 => Enzyme_GPR_131_complex
   Genes: Empty_grRule_216

513. Antiport: (Ornithine:L-Arginine)_k1
   Enzyme_GPR_131_complex => L-Arginine (E) + L-Ornithine + Enzyme_GPR_131
   Genes: Empty_grRule_216

514. Excretion: (L-Ornithine)_k1
   L-Ornithine + Enzyme_GPR_132 => Enzyme_GPR_132_complex
   Genes: Empty_grRule_217

515. Excretion: (L-Ornithine)_k1
   Enzyme_GPR_132_complex => L-Ornithine + Enzyme_GPR_132
   Genes: Empty_grRule_217

516. Enzyme_GPR_132_Import_Export
   Enzyme_GPR_132 =>
   Genes: unknown gene

517. Excretion: (L-Ornithine)_k2
   Enzyme_GPR_132_complex => L-Ornithine (E) + Enzyme_GPR_132
   Genes: Empty_grRule_217

518. Exchange: (L-Arginine)_k2
   L-Arginine (E) + Enzyme_GPR_205 => Enzyme_GPR_205_complex
   Genes: Empty_grRule_283

519. Exchange: (L-Arginine)_k1
   Enzyme_GPR_205_complex => Enzyme_GPR_205
   Genes: Empty_grRule_283

520. Exchange: (L-Arginine)_k1
   Enzyme_GPR_205 => Enzyme_GPR_205_complex
   Genes: Empty_grRule_283

521. Exchange: (L-Arginine)_k2
   Enzyme_GPR_205_complex => L-Arginine (E) + Enzyme_GPR_205
   Genes: Empty_grRule_283

522. Enzyme_GPR_205_Import_Export
   Enzyme_GPR_205 =>
   Genes: unknown gene

523. Enzyme_GPR_131_Import_Export
   Enzyme_GPR_131 =>
   Genes: unknown gene

524. Antiport: (Ornithine:L-Arginine)_k2
   Enzyme_GPR_131_complex => L-Ornithine (E) + L-Arginine + Enzyme_GPR_131
   Genes: Empty_grRule_216

525. Exchange: (L-Csyteine)_k2
   L-Cysteine (E) + Enzyme_GPR_174 => Enzyme_GPR_174_complex
   Genes: Empty_grRule_255

526. Exchange: (L-Csyteine)_k1
   Enzyme_GPR_174_complex => Enzyme_GPR_174
   Genes: Empty_grRule_255

527. Exchange: (L-Csyteine)_k1
   Enzyme_GPR_174 => Enzyme_GPR_174_complex
   Genes: Empty_grRule_255

528. Exchange: (L-Csyteine)_k2
   Enzyme_GPR_174_complex => L-Cysteine (E) + Enzyme_GPR_174
   Genes: Empty_grRule_255

529. Enzyme_GPR_174_Import_Export
   Enzyme_GPR_174 =>
   Genes: unknown gene

530. Enzyme_GPR_116_Import_Export
   Enzyme_GPR_116 =>
   Genes: unknown gene

531. Symport: (L-Arginine:H+)_k2
   Enzyme_GPR_116_complex => H+ + L-Arginine + Enzyme_GPR_116
   Genes: Empty_grRule_202

532. Exchange: (L-Tyrosine)_k2
   L-Tyrosine (E) + Enzyme_GPR_147 => Enzyme_GPR_147_complex
   Genes: Empty_grRule_230

533. Exchange: (L-Tyrosine)_k1
   Enzyme_GPR_147_complex => Enzyme_GPR_147
   Genes: Empty_grRule_230

534. Exchange: (L-Tyrosine)_k1
   Enzyme_GPR_147 => Enzyme_GPR_147_complex
   Genes: Empty_grRule_230

535. Exchange: (L-Tyrosine)_k2
   Enzyme_GPR_147_complex => L-Tyrosine (E) + Enzyme_GPR_147
   Genes: Empty_grRule_230

536. Enzyme_GPR_147_Import_Export
   Enzyme_GPR_147 =>
   Genes: unknown gene

537. Exchange: (L-Methionine)_k2
   L-Methionine (E) + Enzyme_GPR_210 => Enzyme_GPR_210_complex
   Genes: Empty_grRule_288

538. Exchange: (L-Methionine)_k1
   Enzyme_GPR_210_complex => Enzyme_GPR_210
   Genes: Empty_grRule_288

539. Exchange: (L-Methionine)_k1
   Enzyme_GPR_210 => Enzyme_GPR_210_complex
   Genes: Empty_grRule_288

540. Exchange: (L-Methionine)_k2
   Enzyme_GPR_210_complex => L-Methionine (E) + Enzyme_GPR_210
   Genes: Empty_grRule_288

541. Enzyme_GPR_210_Import_Export
   Enzyme_GPR_210 =>
   Genes: unknown gene

542. Exchange (L-Tryptophan)_k2
   L-Tryptophan (E) + Enzyme_GPR_200 => Enzyme_GPR_200_complex
   Genes: Empty_grRule_279

543. Exchange (L-Tryptophan)_k1
   Enzyme_GPR_200_complex => Enzyme_GPR_200
   Genes: Empty_grRule_279

544. Exchange (L-Tryptophan)_k1
   Enzyme_GPR_200 => Enzyme_GPR_200_complex
   Genes: Empty_grRule_279

545. Exchange (L-Tryptophan)_k2
   Enzyme_GPR_200_complex => L-Tryptophan (E) + Enzyme_GPR_200
   Genes: Empty_grRule_279

546. Enzyme_GPR_200_Import_Export
   Enzyme_GPR_200 =>
   Genes: unknown gene

547. Exchange: (L-Histidine)_k2
   L-Histidine (E) + Enzyme_GPR_204 => Enzyme_GPR_204_complex
   Genes: Empty_grRule_282

548. Exchange: (L-Histidine)_k1
   Enzyme_GPR_204_complex => Enzyme_GPR_204
   Genes: Empty_grRule_282

549. Exchange: (L-Histidine)_k1
   Enzyme_GPR_204 => Enzyme_GPR_204_complex
   Genes: Empty_grRule_282

550. Exchange: (L-Histidine)_k2
   Enzyme_GPR_204_complex => L-Histidine (E) + Enzyme_GPR_204
   Genes: Empty_grRule_282

551. Enzyme_GPR_204_Import_Export
   Enzyme_GPR_204 =>
   Genes: unknown gene

552. Exchange: (L-Aspartate)_k2
   L-Aspartate (E) + Enzyme_GPR_187 => Enzyme_GPR_187_complex
   Genes: Empty_grRule_267

553. Exchange: (L-Aspartate)_k1
   Enzyme_GPR_187_complex => Enzyme_GPR_187
   Genes: Empty_grRule_267

554. Exchange: (L-Aspartate)_k1
   Enzyme_GPR_187 => Enzyme_GPR_187_complex
   Genes: Empty_grRule_267

555. Exchange: (L-Aspartate)_k2
   Enzyme_GPR_187_complex => L-Aspartate (E) + Enzyme_GPR_187
   Genes: Empty_grRule_267

556. Enzyme_GPR_187_Import_Export
   Enzyme_GPR_187 =>
   Genes: unknown gene

557. Exchange: (L-Glutamate)_k2
   L-Glutamate (E) + Enzyme_GPR_177 => Enzyme_GPR_177_complex
   Genes: Empty_grRule_258

558. Exchange: (L-Glutamate)_k1
   Enzyme_GPR_177_complex => Enzyme_GPR_177
   Genes: Empty_grRule_258

559. Exchange: (L-Glutamate)_k1
   Enzyme_GPR_177 => Enzyme_GPR_177_complex
   Genes: Empty_grRule_258

560. Exchange: (L-Glutamate)_k2
   Enzyme_GPR_177_complex => L-Glutamate (E) + Enzyme_GPR_177
   Genes: Empty_grRule_258

561. Enzyme_GPR_177_Import_Export
   Enzyme_GPR_177 =>
   Genes: unknown gene

562. Exchange: (L-Glutamine)_k2
   L-Glutamine (E) + Enzyme_GPR_176 => Enzyme_GPR_176_complex
   Genes: Empty_grRule_257

563. Exchange: (L-Glutamine)_k1
   Enzyme_GPR_176_complex => Enzyme_GPR_176
   Genes: Empty_grRule_257

564. Exchange: (L-Glutamine)_k1
   Enzyme_GPR_176 => Enzyme_GPR_176_complex
   Genes: Empty_grRule_257

565. Exchange: (L-Glutamine)_k2
   Enzyme_GPR_176_complex => L-Glutamine (E) + Enzyme_GPR_176
   Genes: Empty_grRule_257

566. Enzyme_GPR_176_Import_Export
   Enzyme_GPR_176 =>
   Genes: unknown gene

567. Exchange: (L-Isoleucine)_k2
   L-Isoleucine (E) + Enzyme_GPR_153 => Enzyme_GPR_153_complex
   Genes: Empty_grRule_236

568. Exchange: (L-Isoleucine)_k1
   Enzyme_GPR_153_complex => Enzyme_GPR_153
   Genes: Empty_grRule_236

569. Exchange: (L-Isoleucine)_k1
   Enzyme_GPR_153 => Enzyme_GPR_153_complex
   Genes: Empty_grRule_236

570. Exchange: (L-Isoleucine)_k2
   Enzyme_GPR_153_complex => L-Isoleucine (E) + Enzyme_GPR_153
   Genes: Empty_grRule_236

571. Enzyme_GPR_153_Import_Export
   Enzyme_GPR_153 =>
   Genes: unknown gene

572. Exchange: (L-Serine)_k2
   L-Serine (E) + Enzyme_GPR_181 => Enzyme_GPR_181_complex
   Genes: Empty_grRule_261

573. Exchange: (L-Serine)_k1
   Enzyme_GPR_181_complex => Enzyme_GPR_181
   Genes: Empty_grRule_261

574. Exchange: (L-Serine)_k1
   Enzyme_GPR_181 => Enzyme_GPR_181_complex
   Genes: Empty_grRule_261

575. Exchange: (L-Serine)_k2
   Enzyme_GPR_181_complex => L-Serine (E) + Enzyme_GPR_181
   Genes: Empty_grRule_261

576. Enzyme_GPR_181_Import_Export
   Enzyme_GPR_181 =>
   Genes: unknown gene

577. Exchange: (Phenylalanine)_k2
   L-Phenylalanine (E) + Enzyme_GPR_211 => Enzyme_GPR_211_complex
   Genes: Empty_grRule_289

578. Exchange: (Phenylalanine)_k1
   Enzyme_GPR_211_complex => Enzyme_GPR_211
   Genes: Empty_grRule_289

579. Exchange: (Phenylalanine)_k1
   Enzyme_GPR_211 => Enzyme_GPR_211_complex
   Genes: Empty_grRule_289

580. Exchange: (Phenylalanine)_k2
   Enzyme_GPR_211_complex => L-Phenylalanine (E) + Enzyme_GPR_211
   Genes: Empty_grRule_289

581. Enzyme_GPR_211_Import_Export
   Enzyme_GPR_211 =>
   Genes: unknown gene

582. Exchange: (L-Asparagine)_k2
   L-Asparagine (E) + Enzyme_GPR_152 => Enzyme_GPR_152_complex
   Genes: Empty_grRule_235

583. Exchange: (L-Asparagine)_k1
   Enzyme_GPR_152_complex => Enzyme_GPR_152
   Genes: Empty_grRule_235

584. Exchange: (L-Asparagine)_k1
   Enzyme_GPR_152 => Enzyme_GPR_152_complex
   Genes: Empty_grRule_235

585. Exchange: (L-Asparagine)_k2
   Enzyme_GPR_152_complex => L-Asparagine (E) + Enzyme_GPR_152
   Genes: Empty_grRule_235

586. Enzyme_GPR_152_Import_Export
   Enzyme_GPR_152 =>
   Genes: unknown gene

587. Exchange: (L-Lysine)_k2
   L-Lysine (E) + Enzyme_GPR_213 => Enzyme_GPR_213_complex
   Genes: Empty_grRule_290

588. Exchange: (L-Lysine)_k1
   Enzyme_GPR_213_complex => Enzyme_GPR_213
   Genes: Empty_grRule_290

589. Exchange: (L-Lysine)_k1
   Enzyme_GPR_213 => Enzyme_GPR_213_complex
   Genes: Empty_grRule_290

590. Exchange: (L-Lysine)_k2
   Enzyme_GPR_213_complex => L-Lysine (E) + Enzyme_GPR_213
   Genes: Empty_grRule_290

591. Enzyme_GPR_213_Import_Export
   Enzyme_GPR_213 =>
   Genes: unknown gene

592. Exchange: (L-Alanine)_k2
   L-Alanine (E) + Enzyme_GPR_178 => Enzyme_GPR_178_complex
   Genes: Empty_grRule_259

593. Exchange: (L-Alanine)_k1
   Enzyme_GPR_178_complex => Enzyme_GPR_178
   Genes: Empty_grRule_259

594. Exchange: (L-Alanine)_k1
   Enzyme_GPR_178 => Enzyme_GPR_178_complex
   Genes: Empty_grRule_259

595. Exchange: (L-Alanine)_k2
   Enzyme_GPR_178_complex => L-Alanine (E) + Enzyme_GPR_178
   Genes: Empty_grRule_259

596. Enzyme_GPR_178_Import_Export
   Enzyme_GPR_178 =>
   Genes: unknown gene

597. Exchange: (L-Threonine)_k2
   L-Threonine (E) + Enzyme_GPR_186 => Enzyme_GPR_186_complex
   Genes: Empty_grRule_266

598. Exchange: (L-Threonine)_k1
   Enzyme_GPR_186_complex => Enzyme_GPR_186
   Genes: Empty_grRule_266

599. Exchange: (L-Threonine)_k1
   Enzyme_GPR_186 => Enzyme_GPR_186_complex
   Genes: Empty_grRule_266

600. Exchange: (L-Threonine)_k2
   Enzyme_GPR_186_complex => L-Threonine (E) + Enzyme_GPR_186
   Genes: Empty_grRule_266

601. Enzyme_GPR_186_Import_Export
   Enzyme_GPR_186 =>
   Genes: unknown gene

602. Exchange: (L-Valine)_k2
   L-Valine (E) + Enzyme_GPR_208 => Enzyme_GPR_208_complex
   Genes: Empty_grRule_286

603. Exchange: (L-Valine)_k1
   Enzyme_GPR_208_complex => Enzyme_GPR_208
   Genes: Empty_grRule_286

604. Exchange: (L-Valine)_k1
   Enzyme_GPR_208 => Enzyme_GPR_208_complex
   Genes: Empty_grRule_286

605. Exchange: (L-Valine)_k2
   Enzyme_GPR_208_complex => L-Valine (E) + Enzyme_GPR_208
   Genes: Empty_grRule_286

606. Enzyme_GPR_208_Import_Export
   Enzyme_GPR_208 =>
   Genes: unknown gene

607. Exchange: (L-Leucine)_k2
   L-Leucine (E) + Enzyme_GPR_209 => Enzyme_GPR_209_complex
   Genes: Empty_grRule_287

608. Exchange: (L-Leucine)_k1
   Enzyme_GPR_209_complex => Enzyme_GPR_209
   Genes: Empty_grRule_287

609. Exchange: (L-Leucine)_k1
   Enzyme_GPR_209 => Enzyme_GPR_209_complex
   Genes: Empty_grRule_287

610. Exchange: (L-Leucine)_k2
   Enzyme_GPR_209_complex => L-Leucine (E) + Enzyme_GPR_209
   Genes: Empty_grRule_287

611. Enzyme_GPR_209_Import_Export
   Enzyme_GPR_209 =>
   Genes: unknown gene

612. Exchange: (Glycine)_k2
   Glycine (E) + Enzyme_GPR_203 => Enzyme_GPR_203_complex
   Genes: Empty_grRule_281

613. Exchange: (Glycine)_k1
   Enzyme_GPR_203_complex => Enzyme_GPR_203
   Genes: Empty_grRule_281

614. Exchange: (Glycine)_k1
   Enzyme_GPR_203 => Enzyme_GPR_203_complex
   Genes: Empty_grRule_281

615. Exchange: (Glycine)_k2
   Enzyme_GPR_203_complex => Glycine (E) + Enzyme_GPR_203
   Genes: Empty_grRule_281

616. Enzyme_GPR_203_Import_Export
   Enzyme_GPR_203 =>
   Genes: unknown gene

617. Oxid Phos: Complex V_k2
   Enzyme_GPR_56_complex => H2O + ATP + 9 H+ + Enzyme_GPR_56
   Genes: Empty_grRule_149

618. Oxid Phos: Complex V_k2
   H2O + ATP + 9 H+ + Enzyme_GPR_56 => Enzyme_GPR_56_complex
   Genes: Empty_grRule_149

619. Enzyme_GPR_56_Import_Export
   Enzyme_GPR_56 =>
   Genes: unknown gene

620. Symport: (Adenine:H+)_k2
   Enzyme_GPR_443_complex => Adenine + H+ + Enzyme_GPR_443
   Genes: Empty_grRule_498

621. Symport: (Adenine:H+)_k2
   Adenine + H+ + Enzyme_GPR_443 => Enzyme_GPR_443_complex
   Genes: Empty_grRule_498

622. Enzyme_GPR_443_Import_Export
   Enzyme_GPR_443 =>
   Genes: unknown gene

623. Enzyme_GPR_6_Import_Export
   Enzyme_GPR_6 =>
   Genes: unknown gene

624. Enzyme GPR 7 Import Export
   => Enzyme_GPR_7
   Genes: unknown gene

625. Enzyme_GPR_7_Import_Export
   Enzyme_GPR_7 =>
   Genes: unknown gene

626. Enzyme GPR 8 Import Export
   => Enzyme_GPR_8
   Genes: unknown gene

627. Enzyme_GPR_8_Import_Export
   Enzyme_GPR_8 =>
   Genes: unknown gene

628. Enzyme GPR 9 Import Export
   => Enzyme_GPR_9
   Genes: unknown gene

629. Enzyme GPR 10 Import Export
   => Enzyme_GPR_10
   Genes: unknown gene

630. Exchange: (Adenosine-GDP-cobinamide)_k1
   Enzyme_GPR_10 => Enzyme_GPR_10_complex
   Genes: Empty_grRule_107

631. Exchange: (Adenosine-GDP-cobinamide)_k1
   Enzyme_GPR_10_complex => Enzyme_GPR_10
   Genes: Empty_grRule_107

632. Exchange: (Adenosine-GDP-cobinamide)_k2
   Adenosine-GDP-Cobinamide (E) + Enzyme_GPR_10 => Enzyme_GPR_10_complex
   Genes: Empty_grRule_107

633. Exchange: (Adenosine-GDP-cobinamide)_k2
   Enzyme_GPR_10_complex => Adenosine-GDP-Cobinamide (E) + Enzyme_GPR_10
   Genes: Empty_grRule_107

634. ABC-T: (Adenosine-GDP-Cobinamide)_k1
   H2O + ATP + Adenosine-GDP-Cobinamide (E) + Enzyme_GPR_171 => Enzyme_GPR_171_complex
   Genes: Empty_grRule_252

635. ABC-T: (Adenosine-GDP-Cobinamide)_k1
   Enzyme_GPR_171_complex => H2O + ATP + Adenosine-GDP-Cobinamide (E) + Enzyme_GPR_171
   Genes: Empty_grRule_252

636. Enzyme_GPR_171_Import_Export
   Enzyme_GPR_171 =>
   Genes: unknown gene

637. ABC-T: (Adenosine-GDP-Cobinamide)_k2
   Enzyme_GPR_171_complex => Adenosine-GDP-cobinamide + ADP + Orthophosphate + H+ + Enzyme_GPR_171
   Genes: Empty_grRule_252

638. Enzyme_GPR_10_Import_Export
   Enzyme_GPR_10 =>
   Genes: unknown gene

639. Enzyme GPR 11 Import Export
   => Enzyme_GPR_11
   Genes: unknown gene

640. Exchange: (3-P-D-Glycerate)_k1
   Enzyme_GPR_11 => Enzyme_GPR_11_complex
   Genes: Empty_grRule_108

641. Exchange: (3-P-D-Glycerate)_k1
   Enzyme_GPR_11_complex => Enzyme_GPR_11
   Genes: Empty_grRule_108

642. Exchange: (3-P-D-Glycerate)_k2
   3-Phospho-D-Glycerate (E) + Enzyme_GPR_11 => Enzyme_GPR_11_complex
   Genes: Empty_grRule_108